One subsystem of AGORA 1.03 Cloacibacillus evryensis DSM 19522, a genome-scale metabolic model of Cloacibacillus evryensis DSM 19522: 21 reactions and 17 genes.

- chorismate + L-glutamine → 4-amino-4-deoxychorismate + L-glutamate(1-) in the cytosol. 4-amino-4-deoxychorismate synthase (EC 2.6.1.85), encoded by g.216301.CDS.1209.
- ATP + Dihydropteroate + L-glutamate(1-) → ADP + 7,8-Dihydrofolate + H+ + phosphate in the cytosol. dihydrofolate synthase (EC 6.3.2.12, 6.3.2.17), encoded by g.216301.CDS.1571 and g.216301.CDS.1571.
- 10-Formyltetrahydrofolate + ATP + 4 L-glutamate(1-) → 10-formyltetrahydrofolate-[Glu](5) + ADP + 3 H2O + H+ + phosphate in the cytosol. Folylpolyglutamate Synthetase (10Fthf), encoded by g.216301.CDS.1571 and g.216301.CDS.1571.
- ATP + L-glutamate(1-) + 5,6,7,8-Tetrahydrofolate → ADP + H+ + phosphate + Tetrahydrofolyl-[Glu](2) in the cytosol. TetrahydrofolateL-glutamate gamma-ligase (ADP-forming) (EC 6.3.2.17), encoded by g.216301.CDS.1571 and g.216301.CDS.1571.
- 5-Formiminotetrahydrofolate + L-glutamate(1-) ⇌ N-Formimidoyl-L-glutamate + H+ + 5,6,7,8-Tetrahydrofolate in the cytosol. Glutamate formiminotransferase (EC 2.1.2.5) @ Glutamate formyltransferase, encoded by (g.216301.CDS.1010 or g.216301.CDS.519) or g.216301.CDS.1149.
- ATP + Formate + 5,6,7,8-Tetrahydrofolate → 10-Formyltetrahydrofolate + ADP + phosphate in the cytosol. Formate-Tetrahydrofolate Ligase, encoded by g.216301.CDS.228 or g.216301.CDS.1092.
- H2O + 5,10-Methenyltetrahydrofolate ⇌ 10-Formyltetrahydrofolate + H+ in the cytosol. Methenyltetrahydrofolate Cyclohydrolase (EC 1.5.1.15, 3.5.4.9), encoded by (g.216301.CDS.1092 or g.216301.CDS.228) or ((g.216301.CDS.1843 or g.216301.CDS.2209) and (g.216301.CDS.2209 or g.216301.CDS.1843)).
- Glycine + NAD+ + 5,6,7,8-Tetrahydrofolate → CO2 + 5,10-Methylenetetrahydrofolate + NADH + Ammonium in the cytosol. Glycine Cleavage System (EC 1.4.4.2, 1.8.1.4, 2.1.2.10), encoded by g.216301.CDS.1878.
- 5-Methyltetrahydrofolate + NADP+ ⇌ 2 H+ + 5,10-Methylenetetrahydrofolate + NADPH in the cytosol. methylenetetrahydrofolate reductase NADPH2, encoded by g.216301.CDS.2785.
- 5,10-Methylenetetrahydrofolate + NADP+ ⇌ 5,10-Methenyltetrahydrofolate + NADPH in the cytosol. Methylenetetrahydrofolate Dehydrogenase (NADP) (EC 1.5.1.5), encoded by (g.216301.CDS.2209 or g.216301.CDS.1843) and (g.216301.CDS.2209 or g.216301.CDS.1843).
- 5-formyltetrahydrofolate(2-) + H+ ⇌ H2O + 5,10-Methenyltetrahydrofolate in the cytosol. aminomethyltransferase, encoded by g.216301.CDS.1878.
- 5-Formiminotetrahydrofolate + 2 H+ ⇌ 5,10-Methenyltetrahydrofolate + Ammonium in the cytosol. Formiminotetrahydrofolate Cyclodeaminase (Ec 4.3.1.4), encoded by g.216301.CDS.1318 or g.216301.CDS.1726.
- 5-Methyltetrahydrofolate + NAD+ ⇌ 2 H+ + 5,10-Methylenetetrahydrofolate + NADH in the cytosol. 5-Methyltetrahydrofolate:NAD+ Oxidoreductase / Ec:1.5.1.20, encoded by g.216301.CDS.2785.
- 2-Amino-4-hydroxy-6-hydroxymethyl-7,8-dihydropteridine + 4-Aminobenzoate → Dihydropteroate + H2O in the cytosol. dihydropteroate synthase, encoded by g.216301.CDS.2157.
- Folate + H+ + 2 NADPH → 2 NADP+ + 5,6,7,8-Tetrahydrofolate in the cytosol. tetrahydrofolate NADP oxidoreductase, reversed, encoded by unknown gene.
- 2-Amino-4-hydroxy-6-hydroxymethyl-7,8-dihydropteridine + ATP → 2-Amino-4-hydroxy-6-hydroxymethyl-7,8-dihydropteridine diphosphate + AMP + H+ in the cytosol. 2-amino-4-hydroxy-6-hydroxymethyldihydropteridine diphosphokinase, encoded by g.216301.CDS.2028.
- 2-Amino-4-hydroxy-6-hydroxymethyl-7,8-dihydropteridine diphosphate + 4-Aminobenzoate → Dihydropteroate + Diphosphate in the cytosol. dihydropteroate synthase (EC 2.5.1.15), encoded by g.216301.CDS.2157.
- GTP + H2O → Formamidopyrimidine nucleoside triphosphate in the cytosol. GTP 7, 8-8, 9-Dihydrolase (EC 3.5.4.16), encoded by g.216301.CDS.2124 or g.216301.CDS.2204.
- Formamidopyrimidine nucleoside triphosphate + H2O → 2,5-Diaminopyrimidine nucleoside triphosphate + Formate + H+ in the cytosol. Formamidopyrimidine Nucleoside Triphosphate 7, 8-8, 9-Dihydrolase (EC 3.5.4.16), encoded by g.216301.CDS.2124 or g.216301.CDS.2204.
- 2,5-Diaminopyrimidine nucleoside triphosphate → 2,5-Diamino-6-(5-triphosphoryl-3,4-trihydroxy-2-oxopentyl)- amino-4-oxopyrimidine in the cytosol. GTP 7, 8-8, 9-Dihydrolase (EC 3.5.4.16), encoded by g.216301.CDS.2124 or g.216301.CDS.2204.
- 7,8-dihydroneopterin 3-triphosphate(4-) + H2O → 2,5-Diamino-6-(5-triphosphoryl-3,4-trihydroxy-2-oxopentyl)- amino-4-oxopyrimidine in the cytosol. 2-Amino-4-Hydroxy-6- (Erythro-1, 2, 3-Trihydroxypropyl) Dihydropteridine Triphosphate 7, 8-8, 9-Dihydrolase (EC 3.5.4.16), encoded by g.216301.CDS.2124 or g.216301.CDS.2204.

Genes: g.216301.CDS.1209, g.216301.CDS.1571, g.216301.CDS.2157, g.216301.CDS.1878, g.216301.CDS.1318, g.216301.CDS.1726, g.216301.CDS.228, g.216301.CDS.1092, g.216301.CDS.1010, g.216301.CDS.519, g.216301.CDS.1149, g.216301.CDS.2028, g.216301.CDS.2785, g.216301.CDS.1843, g.216301.CDS.2209, g.216301.CDS.2124, g.216301.CDS.2204

Subsystem: Folate metabolism